Cardiolipin Biosynthesis CL(8:0/11:0/15:0/i-19:0) (SMP0226665)

Organism: Homo sapiens
Category: Metabolite Pathway / Metabolic

Description
Cardiolipin (CL) is an important component of the inner mitochondrial membrane where it constitutes about 20% of the total lipid composition. It is essential for the optimal function of numerous enzymes that are involved in mitochondrial energy metabolism (Wikipedia). Cardiolipin biosynthesis occurs mainly in the mitochondria, but there also exists an alternative synthesis route for CDP-diacylglycerol that takes place in the endoplasmic reticulum. This second route may supplement this pathway. All membrane-localized enzymes are coloured dark green in the image. First, dihydroxyacetone phosphate (or glycerone phosphate) from glycolysis is used by the cytosolic enzyme glycerol-3-phosphate dehydrogenase [NAD(+)] to synthesize sn-glycerol 3-phosphate. Second, the mitochondrial outer membrane enzyme glycerol-3-phosphate acyltransferase esterifies an acyl-group to the sn-1 position of sn-glycerol 3-phosphate to form 1-acyl-sn-glycerol 3-phosphate (lysophosphatidic acid or LPA). Third, the enzyme 1-acyl-sn-glycerol-3-phosphate acyltransferase converts LPA into phosphatidic acid (PA or 1,2-diacyl-sn-glycerol 3-phosphate) by esterifying an acyl-group to the sn-2 position of the glycerol backbone. PA is then transferred to the inner mitochondrial membrane to continue cardiolipin synthesis. Fourth, magnesium-dependent phosphatidate cytidylyltransferase catalyzes the conversion of PA into CDP-diacylglycerol. Fifth, CDP-diacylglycerol--glycerol-3-phosphate 3-phosphatidyltransferase synthesizes phosphatidylglycerophosphate (PGP). Sixth, phosphatidylglycerophosphatase and protein-tyrosine phosphatase dephosphorylates PGP to form phosphatidylglycerol (PG). Last, cardiolipin synthase catalyzes the synthesis of cardiolipin by transferring a phosphatidyl group from a second CDP-diacylglycerol to PG. It requires a divalent metal cation cofactor.

Proteins
Glycerol-3-phosphate dehydrogenase [NAD(+)], cytoplasmic (GPD1, P21695); 1-Acyl-sn-glycerol-3-phosphate acyltransferase epsilon (AGPAT5, Q9NUQ2); Phosphatidate cytidylyltransferase 2 (CDS2, O95674); CDP-diacylglycerol--glycerol-3-phosphate 3-phosphatidyltransferase, mitochondrial (PGS1, Q32NB8); Phosphatidylglycerophosphatase and protein-tyrosine phosphatase 1 (PTPMT1, Q8WUK0); Cardiolipin synthase (CRLS1, Q9UJA2); Glycerol-3-phosphate acyltransferase

Genes in the diagram
GPAM

Metabolites
Coenzyme A; Cytidine monophosphate; Cytidine triphosphate; Dihydroxyacetone phosphate; Glycerol 3-phosphate; Hydrogen Ion; LysoPA(8:0/0:0); NAD; NADH; Octanoyl-CoA; PG(16:0/16:0); Phosphate; Pyrophosphate; Undecanoyl-CoA; Water

Reactions among these elements
1. Dihydroxyacetone phosphate + NADH => Glycerol 3-phosphate + NAD; enzyme: Glycerol-3-phosphate dehydrogenase [NAD(+)], cytoplasmic (GPD1)
2. Octanoyl-CoA + Glycerol 3-phosphate => Coenzyme A + LysoPA(8:0/0:0); enzyme: Glycerol-3-phosphate acyltransferase (GPAM)

References
PMID 16678169, PMID 21173190, PMID 22409430, PMID 18238778, PMID 24549054, PMID 7772607, PMID 14702039, PMID 17974005